One subsystem of SRR9220645.asm1 (Gibbons-Lab/2021_microbiome_course_data), a genome-scale metabolic model of an organism or community that the file does not name: 6 reactions and 4 genes.
The model file names no subsystems; reactions are grouped by the subsystem or pathway that their identifiers have in BiGG, VMH, KEGG or MetaCyc, so a group may be only a fragment of its pathway.

1. Adenylate kinase (d form)
   DAMP + DATP <-> 2 DADP  (cytosol)
   Genes: k141_210_23

2. ADPglucose diphosphatase, EC 3.6.1.13, 3.6.1.21, 3.6.1.9
   ADPglucose + H2O -> AMP + D-Glucose 1-phosphate + 2 H+  (cytosol)
   Genes: k141_84_11

3. Adenylate kinase
   CMP + CTP <-> 2 CDP  (cytosol)
   Genes: k141_210_23

4. Adenylate kinase
   CTP + DCMP <-> CDP + DCDP  (cytosol)
   Genes: k141_210_23

5. Nucleoside-diphosphate kinase (ATP dIDP), EC 2.7.4.6
   ATP + DIDP; 2'-deoxyinosine-5'-diphosphate(3-) <-> ADP + DITP(4-)  (cytosol)
   Genes: k141_212_11

6. Sulfate adenylyltransferase, EC 2.7.7.4
   ATP + H+ + Sulfate -> Adenosine 5'-phosphosulfate + Diphosphate  (cytosol)
   Genes: k141_127_109

Subsystem: Nucleotides